# Phosphatidylcholine Biosynthesis PC(22:5(7Z,10Z,13Z,16Z,19Z)/22:5(4Z,7Z,10Z,13Z,16Z)) (SMP0131282, PW132950)

Organism: Mus musculus
Category: Metabolite Pathway / Metabolic
Propagated by homology from PW015835

## Reactions among these elements
1. Ethanolamine + Adenosine triphosphate => O-Phosphoethanolamine + Adenosine diphosphate + Hydrogen Ion; catalyst: Choline/ethanolamine kinase (Chka)
2. Cytidine triphosphate + O-Phosphoethanolamine => Pyrophosphate + CDP-ethanolamine; catalyst: Ethanolamine-phosphate cytidylyltransferase (Pcyt2)
3. CDP-ethanolamine + DG(22:5(7Z,10Z,13Z,16Z,19Z)/22:5(4Z,7Z,10Z,13Z,16Z)/0:0) => Cytidine monophosphate + PE(22:5(7Z,10Z,13Z,16Z,19Z)/22:5(4Z,7Z,10Z,13Z,16Z)); catalyst: Choline/ethanolaminephosphotransferase
4. S-Adenosylmethionine + PE(22:5(7Z,10Z,13Z,16Z,19Z)/22:5(4Z,7Z,10Z,13Z,16Z)) => S-Adenosylhomocysteine + PE-NMe(22:5(7Z,10Z,13Z,16Z,19Z)/22:5(4Z,7Z,10Z,13Z,16Z)); catalyst: Phosphatidylethanolamine N-methyltransferase
5. PE-NMe(22:5(7Z,10Z,13Z,16Z,19Z)/22:5(4Z,7Z,10Z,13Z,16Z)) + S-Adenosylmethionine => PE-NMe2(22:5(7Z,10Z,13Z,16Z,19Z)/22:5(4Z,7Z,10Z,13Z,16Z)) + S-Adenosylhomocysteine; catalyst: Phosphatidylethanolamine N-methyltransferase
6. S-Adenosylmethionine + PE-NMe2(22:5(7Z,10Z,13Z,16Z,19Z)/22:5(4Z,7Z,10Z,13Z,16Z)) => S-Adenosylhomocysteine + PC(22:5(7Z,10Z,13Z,16Z,19Z)/22:5(4Z,7Z,10Z,13Z,16Z)); catalyst: Phosphatidylethanolamine N-methyltransferase
7. Choline + Adenosine triphosphate => Phosphorylcholine + Adenosine diphosphate; catalyst: Choline/ethanolamine kinase (Chka)
8. Phosphorylcholine + Cytidine triphosphate + Hydrogen Ion => CDP-Choline + Pyrophosphate; catalyst: Choline-phosphate cytidylyltransferase (Pcyt1a)
9. CDP-Choline + DG(22:5(7Z,10Z,13Z,16Z,19Z)/22:5(4Z,7Z,10Z,13Z,16Z)/0:0) => Cytidine monophosphate + Hydrogen Ion + PC(22:5(7Z,10Z,13Z,16Z,19Z)/22:5(4Z,7Z,10Z,13Z,16Z)); catalyst: Choline/ethanolaminephosphotransferase
10. PS(22:5(7Z,10Z,13Z,16Z,19Z)/22:5(4Z,7Z,10Z,13Z,16Z)) => PE(22:5(7Z,10Z,13Z,16Z,19Z)/22:5(4Z,7Z,10Z,13Z,16Z)) + Carbon dioxide; catalyst: Phosphatidylserine decarboxylase

## Proteins
Ethanolamine-phosphate cytidylyltransferase (Pcyt2, Q922E4); Phosphatidylethanolamine N-methyltransferase (Pemt, Q61907); Phosphatidylethanolamine N-methyltransferase (Pemt, Q8R0I1); Choline-phosphate cytidylyltransferase; Choline/ethanolamine kinase; Choline/EthanolaminePhosphoTransferase

## Genes in the diagram
Chka, Cept1

## Metabolites
Adenosine diphosphate; Adenosine triphosphate; Carbon dioxide; CDP-Choline; CDP-ethanolamine; Choline; Cytidine monophosphate; Cytidine triphosphate; DG(22:5(7Z,10Z,13Z,16Z,19Z)/22:5(4Z,7Z,10Z,13Z,16Z)/0:0); Ethanolamine; Hydrogen Ion; O-Phosphoethanolamine; PC(22:5(7Z,10Z,13Z,16Z,19Z)/22:5(4Z,7Z,10Z,13Z,16Z)); PE(22:5(7Z,10Z,13Z,16Z,19Z)/22:5(4Z,7Z,10Z,13Z,16Z)); PE-NMe(22:5(7Z,10Z,13Z,16Z,19Z)/22:5(4Z,7Z,10Z,13Z,16Z)); PE-NMe2(22:5(7Z,10Z,13Z,16Z,19Z)/22:5(4Z,7Z,10Z,13Z,16Z)); Phosphorylcholine; PS(22:5(7Z,10Z,13Z,16Z,19Z)/22:5(4Z,7Z,10Z,13Z,16Z)); Pyrophosphate; S-Adenosylhomocysteine; S-Adenosylmethionine

## Description
Phosphatidylcholines (PC) are a class of phospholipids that incorporate a phosphocholine headgroup into a diacylglycerol backbone. They are the most abundant phospholipid in eukaryotic cell membranes and has both structural and signalling roles. In eukaryotes, there exist two phosphatidylcholine biosynthesis pathways: the Kennedy pathway and the methylation pathway. The Kennedy pathway begins with the direct phosphorylation of free choline into phosphocholine followed by conversion into CDP-choline and subsequently phosphatidylcholine. It is the major synthesis route in animals. The methylation pathway involves the 3 successive methylations of phosphatidylethanolamine to form phosphatidylcholine. The first reaction of the Kennedy pathway involves the cytosol-localized enzyme choline/ethanolamine kinase catalyzing the conversion of choline into phosphocholine. Second, choline-phosphate cytidylyltransferase, localized to the endoplasmic reticulum membrane, catalyzes the conversion of phosphocholine to CDP-choline. Last, choline/ethanolaminephosphotransferase catalyzes phosphatidylcholine biosynthesis from CDP-choline. It requires either magnesium or manganese ions as cofactors. A parallel Kennedy pathway forms phosphatidylethanolamine from ethanolamine - the only difference being a different enzyme, ethanolamine-phosphate cytidylyltransferase, catalyzing the second step. Phosphatidylethanolamine is also synthesized from phosphatidylserine in the mitochondrial membrane by phosphatidylserine decarboxylase. Phosphatidylethanolamine funnels into the methylation pathway in which phosphatidylethanolamine N-methyltransferase (PEMT) then catalyzes three sequential N-methylation steps to convert phosphatidylethanolamine to phosphatidylcholine. PEMT uses S-adenosyl-L-methionine as a methyl donor.

## References
PMID 8307580, PMID 7918629, PMID 9148929, PMID 15489334, PMID 21183079, PMID 9714798, PMID 10706593, PMID 19468303